Path2Models BMID000000141071: Starch and sucrose metabolism
Organism: Corynebacterium efficiens (strain DSM 44549 / YS-314 / AJ 12310 / JCM 11189 / NBRC 100395)
26 reactions and 31 genes.
The model assigns no subsystems; reactions are grouped by the KEGG pathway of their KEGG reaction, so a group may be only a fragment of its pathway. Arrows are two-way because the pipeline did not curate directions.

- beta-D-fructofuranose 6-phosphate(2-) <-> alpha-D-glucose 6-phosphate(2-) in the intracellular. alpha-D-Glucose 6-phosphate ketol-isomerase (EC 5.3.1.9), encoded by CE0927 or MetaCyc_GJW8_944_MONOMER.
- alpha-D-glucose 6-phosphate(2-) <-> alpha-D-glucose 1-phosphate(2-) in the intracellular. alpha-D-Glucose 1-phosphate 1,6-phosphomutase (EC 5.4.2.10, 5.4.2.2, 5.4.2.5, 5.4.2.6, 5.4.2.8), encoded by CE2433 or MetaCyc_GJW8_2481_MONOMER.
- H(+) + diphosphate(3-) + UDP-D-glucose(2-) <-> H(+) + UTP (3-) + alpha-D-glucose 1-phosphate(2-) in the intracellular. UTP:alpha-D-glucose-1-phosphate uridylyltransferase (EC 2.7.7.9), encoded by CE0620 or CE0956 or MetaCyc_GJW8_633_MONOMER or MetaCyc_GJW8_973_MONOMER.
- H(+) + ATP + alpha-D-glucose 1-phosphate(2-) <-> diphosphate(3-) + ADP-D-glucose in the intracellular. ATP:alpha-D-glucose-1-phosphate adenylyltransferase (EC 2.7.7.27), encoded by CE1175 or MetaCyc_GJW8_1194_MONOMER.
- linear maltodextrin + ADP <-> ADP-D-glucose + linear maltodextrin in the intracellular. ADP-glucose:1,4-alpha-D-glucan 4-alpha-D-glucosyltransferase (EC 2.4.1.21), encoded by CE1174.
- linear maltodextrin <-> starch in the intracellular. 1,4-alpha-D-Glucan:1,4-alpha-D-glucan 6-alpha-D-(1,4-alpha-D-glucano)-transferase (EC 2.4.1.18), encoded by CE1323.
- starch <-> starch + H2O in the intracellular. 1,4-alpha-D-Glucan glucanohydrolase (EC 3.2.1.1), encoded by CE2205.
- linear maltodextrin + alpha-D-glucose 1-phosphate(2-) <-> starch + phosphate in the intracellular. 1,4-alpha-D-Glucan:orthophosphate alpha-D-glucosyltransferase (EC 2.4.1.1), encoded by CE1987.
- alpha,alpha-trehalose <-> starch in the intracellular. R09995, encoded by CE2010 or CE2018 or CE2025.
- maltose <-> D-glucopyranose + linear maltodextrin in the intracellular. 1,4-alpha-D-Glucan:1,4-alpha-D-glucan 4-alpha-D-glycosyltransferase (EC 2.4.1.25), encoded by CE2196.
- linear maltodextrin + phosphate <-> alpha-maltose 1-phosphate + linear maltodextrin in the intracellular. alpha-maltose 1-phosphate:(1->4)-alpha-D-glucan 4-alpha-D-maltosyltransferase (EC 2.4.99.16), encoded by CE1324.
- H(+) + alpha-D-glucose 6-phosphate(2-) + ADP <-> ATP + alpha-D-glucose in the intracellular. ATP:alpha-D-glucose 6-phosphotransferase (EC 2.7.1.1, 2.7.1.2), encoded by CE2078 or CE1803.
- sucrose + H2O <-> beta-D-fructofuranose + alpha-D-glucose in the intracellular. sucrose alpha-glucohydrolase (EC 3.2.1.20, 3.2.1.21, 3.2.1.22, 3.2.1.26, 3.2.1.48), encoded by CE1173.
- H2O + D-glucoside <-> a primary alcohol + alpha-D-glucose in the intracellular. D-Glucoside glucohydrolase (EC 3.2.1.21), encoded by CE0329.
- acceptor beta-D-glucuronoside + H2O <-> D-glucopyranuronate + a primary alcohol in the intracellular. beta-D-glucuronoside glucuronosohydrolase (EC 3.2.1.31), encoded by CE2379.
- maltose + H2O <-> 2 alpha-D-glucose in the intracellular. maltose glucohydrolase (EC 3.2.1.20), encoded by CE2196.
- H2O + alpha-D-glucose 6-phosphate(2-) <-> phosphate + alpha-D-glucose in the intracellular. alpha-D-Glucose 6-phosphate phosphohydrolase (EC 3.1.3.9), encoded by CE1803 or CE2078.
- H2O + Sucrose 6-phosphate <-> beta-D-fructofuranose + alpha-D-glucose 6-phosphate(2-) in the intracellular. Sucrose 6-phosphate fructohydrolase (EC 3.2.1.26, 3.2.1.-), encoded by CE1173.
- H(+) + UDP + alpha,alpha-trehalose 6-phosphate(2-) <-> alpha-D-glucose 6-phosphate(2-) + UDP-D-glucose(2-) in the intracellular. UDPglucose:D-glucose-6-phosphate 1-alpha-D-glucosyltransferase (EC 2.4.1.15), encoded by CE2508 or MetaCyc_GJW8_2563_MONOMER.
- H2O + UDP-D-glucose(2-) + 2 NAD(+) <-> 3 H(+) + 2 NADH(2-) + UDP-alpha-D-glucuronate(3-) in the intracellular. UDP-glucose:NAD+ 6-oxidoreductase (EC 1.1.1.22), encoded by CE2662 or MetaCyc_GJW8_2717_MONOMER.
- UDP + Cellulose <-> UDP-D-glucose(2-) + Cellulose in the intracellular. UDP-glucose:glycogen 4-alpha-D-glucosyltransferase (EC 2.4.1.12), encoded by CE1202.
- H2O + Cellulose <-> beta-D-glucose + Cellulose in the intracellular. 1,4-beta-D-Glucan glucohydrolase (EC 3.2.1.21), encoded by CE0329.
- H2O + cellobiose <-> 2 beta-D-glucose in the intracellular. cellobiose glucohydrolase (EC 3.2.1.21), encoded by CE0329.
- H2O + alpha,alpha-trehalose 6-phosphate(2-) <-> alpha,alpha-trehalose + phosphate in the intracellular. Trehalose-6-phosphate phosphohydrolase (EC 3.1.3.12), encoded by CE2510 or MetaCyc_GJW8_2563_MONOMER.
- alpha,alpha-trehalose <-> maltose in the intracellular. Maltose alpha-D-glucosylmutase (EC 5.4.99.16, 5.4.99.6), encoded by CE2205.
- beta-D-glucose 1-phosphate(2-) <-> beta-D-glucose 6-phosphate(2-) in the intracellular. beta-D-Glucose 1-phosphate 1,6-phosphomutase (EC 5.4.2.6), encoded by MetaCyc_GJW8_1108_MONOMER.

Genes: CE0927, MetaCyc_GJW8_944_MONOMER, CE2433, MetaCyc_GJW8_2481_MONOMER, CE2078, CE1803, CE2379, CE0620, CE0956, MetaCyc_GJW8_633_MONOMER, MetaCyc_GJW8_973_MONOMER, CE2662, MetaCyc_GJW8_2717_MONOMER, CE0329, CE1173, CE1202, CE2508, MetaCyc_GJW8_2563_MONOMER, CE1175, MetaCyc_GJW8_1194_MONOMER, CE1323, CE2510, CE2205, CE1987, CE2196, CE1174, CE1324, CE2010, CE2018, CE2025, MetaCyc_GJW8_1108_MONOMER